Unassigned in Bacillus thuringiensis serovar pulsiensis BGSC 4CC1
Subsystem of AGORA2 Bacillus thuringiensis serovar pulsiensis BGSC 4CC1, a genome-scale metabolic model of Bacillus thuringiensis serovar pulsiensis BGSC 4CC1, version 2.01. It holds 5 reactions and 14 genes.

1. Propanoate:CoA ligase (AMP-forming) irreversible
   ATP + H+ + Propionate → Propinol adenylate + Diphosphate  (cytosol)
   Genes: BTHUR0012_RS22990

2. Propinol Adenylate:Coa Ligase (AMP-Forming) Ec:6.2.1.17 Ec:6.2.1.1
   Propinol adenylate + CoA ⇌ AMP + H+ + Propanoyl-CoA  (cytosol)
   Genes: BTHUR0012_RS22990
   MetaNetX MNXR5630

3. ATP:(R)-Glycerate 3-Phosphotransferase Ec:2.7.1.31
   ATP + D-glycerate → 3-Phospho-D-glycerate + ADP + H+  (cytosol)
   Genes: BTHUR0012_RS01800 or BTHUR0012_RS13345 or BTHUR0012_RS24185 or BTHUR0012_RS00780 or BTHUR0012_RS01440 or BTHUR0012_RS01555 or BTHUR0012_RS06715 or BTHUR0012_RS10595 or BTHUR0012_RS13810 or BTHUR0012_RS11580 or BTHUR0012_RS13590 or BTHUR0012_RS10540
   MetaNetX MNXR2756

4. Isocitrate:NADP+ Oxidoreductase (Decarboxylating) Ec:1.1.1.42
   Isocitrate + NADP+ ⇌ oxalatosuccinate(3-) + H+ + NADPH  (cytosol)
   Genes: BTHUR0012_RS22600
   KEGG R01899; MetaNetX MNXR105340

5. Oxalosuccinate:NADP+ Oxidoreductase (Decarboxylating) Ec:1.1.1.42
   oxalatosuccinate(3-) + H+ → 2-Oxoglutarate + CO2  (cytosol)
   Genes: BTHUR0012_RS22600
   KEGG R00268; MetaNetX MNXR105305

Genes: BTHUR0012_RS22600, BTHUR0012_RS22990, BTHUR0012_RS01800, BTHUR0012_RS13345, BTHUR0012_RS24185, BTHUR0012_RS00780, BTHUR0012_RS01440, BTHUR0012_RS01555, BTHUR0012_RS06715, BTHUR0012_RS10595, BTHUR0012_RS13810, BTHUR0012_RS11580, BTHUR0012_RS13590, BTHUR0012_RS10540